Pathway: Arginine biosynthesis - Diaphorobacter sp. JS3051
KEGG pathway dis00220
Organism: Diaphorobacter sp. JS3051 (Prokaryotes > Bacteria > Betaproteobacteria > Diaphorobacter)
Derived from the reference map by orthology, which does not show that the pathway is active here.
Only part of this genome's gene assignments is listed here.
Class: Metabolism > Amino acid metabolism

Ornithine biosynthesis, glutamate => ornithine (module M00028, complete in this genome):
(1) L-Glutamate => N-Acetyl-L-glutamate. Acetyl-CoA + L-Glutamate <=> CoA + N-Acetyl-L-glutamate (R00259, EC 2.3.1.1). Catalysed by amino-acid N-acetyltransferase: argA (I3K84_05200).
(2) N-Acetyl-L-glutamate => N-Acetyl-L-glutamate 5-phosphate. ATP + N-Acetyl-L-glutamate <=> ADP + N-Acetyl-L-glutamate 5-phosphate (R02649, EC 2.7.2.8). Catalysed by acetylglutamate kinase: argB (I3K84_10080).
(3) N-Acetyl-L-glutamate 5-phosphate => N-Acetyl-L-glutamate 5-semialdehyde. N-Acetyl-L-glutamate 5-semialdehyde + Orthophosphate + NADP+ <=> N-Acetyl-L-glutamate 5-phosphate + NADPH + H+ (R03443, EC 1.2.1.38). Catalysed by N-acetyl-gamma-glutamyl-phosphate reductase: argC (I3K84_13865).
(4) N-Acetyl-L-glutamate 5-semialdehyde => N-Acetylornithine. Reaction R02283.
(5) N-Acetylornithine => L-Ornithine. Reaction R00669 or R02282.

Arginine biosynthesis, ornithine => arginine (module M00844, complete in this genome):
(1) Carbamoyl phosphate + L-Ornithine => L-Citrulline. Carbamoyl phosphate + L-Ornithine <=> Orthophosphate + L-Citrulline (R01398, EC 2.1.3.3). Catalysed by ornithine carbamoyltransferase: argF (I3K84_00065).
(2) L-Citrulline + L-Aspartate => N-(L-Arginino)succinate. ATP + L-Citrulline + L-Aspartate <=> AMP + Diphosphate + N-(L-Arginino)succinate (R01954, EC 6.3.4.5). Catalysed by argininosuccinate synthase: argG (I3K84_01975).
(3) N-(L-Arginino)succinate => L-Arginine + Fumarate. N-(L-Arginino)succinate <=> Fumarate + L-Arginine (R01086, EC 4.3.2.1). Catalysed by argininosuccinate lyase: argH (I3K84_06985).

Ornithine-ammonia cycle (module M00978, partly present):
(1) Ammonia => L-Glutamine. ATP + L-Glutamate + Ammonia <=> ADP + Orthophosphate + L-Glutamine (R00253, EC 6.3.1.2). Catalysed by glutamine synthetase: glnA (I3K84_18490).
(2) L-Glutamine => Carbamoyl phosphate. 2 ATP + L-Glutamine + HCO3- + H2O <=> 2 ADP + Orthophosphate + L-Glutamate + Carbamoyl phosphate (R00575, EC 6.3.5.5). Catalysed by carbamoyl-phosphate synthase large subunit: carB (I3K84_05535); carbamoyl-phosphate synthase small subunit: carA (I3K84_05545).
(3) Carbamoyl phosphate => L-Citrulline. Reaction R01398 (argF), as in step 1 of module M00844.
(4) L-Citrulline => N-(L-Arginino)succinate. Reaction R01954 (argG), as in step 2 of module M00844.
(5) N-(L-Arginino)succinate => L-Arginine. Reaction R01086 (argH), as in step 3 of module M00844.
(6) L-Arginine => CO2 + Ammonia. Reaction R13308.

Further reactions:
- L-Arginine => L-Ornithine + Urea. L-Arginine + H2O <=> L-Ornithine + Urea (R00551, EC 3.5.3.1). Catalysed by arginase: rocF (I3K84_11800).
- L-Glutamate <=> Ammonia. L-Glutamate + NADP+ + H2O <=> 2-Oxoglutarate + Ammonia + NADPH + H+ (R00248, EC 1.4.1.4). Catalysed by glutamate dehydrogenase (NADP+): gdhA (I3K84_17395).
- L-Glutamine => Ammonia. L-Glutamine + H2O <=> L-Glutamate + Ammonia (R00256, EC 6.3.5.5). Catalysed by carbamoyl-phosphate synthase large subunit: carB; carbamoyl-phosphate synthase small subunit: carA.
- Urea-1-carboxylate => CO2. Urea-1-carboxylate + H2O <=> 2 CO2 + 2 Ammonia (R00005, EC 3.5.1.54). Catalysed by allophanate hydrolase: atzF (I3K84_12835).

Modules complete in this genome:
- Ornithine biosynthesis, glutamate => ornithine (M00028)
- Arginine biosynthesis, ornithine => arginine (M00844)
